# Cardiolipin Biosynthesis CL(12:0/12:0/a-17:0/19:0) (SMP0263613)

Organism: Mus musculus
Category: Metabolite Pathway / Metabolic

## Summary
Cardiolipin (CL) is an important component of the inner mitochondrial membrane where it constitutes about 20% of the total lipid composition. It is essential for the optimal function of numerous enzymes that are involved in mitochondrial energy metabolism (Wikipedia). Cardiolipin biosynthesis occurs mainly in the mitochondria, but there also exists an alternative synthesis route for CDP-diacylglycerol that takes place in the endoplasmic reticulum. This second route may supplement this pathway. All membrane-localized enzymes are coloured dark green in the image. First, dihydroxyacetone phosphate (or glycerone phosphate) from glycolysis is used by the cytosolic enzyme glycerol-3-phosphate dehydrogenase [NAD(+)] to synthesize sn-glycerol 3-phosphate. Second, the mitochondrial outer membrane enzyme glycerol-3-phosphate acyltransferase esterifies an acyl-group to the sn-1 position of sn-glycerol 3-phosphate to form 1-acyl-sn-glycerol 3-phosphate (lysophosphatidic acid or LPA). Third, the enzyme 1-acyl-sn-glycerol-3-phosphate acyltransferase converts LPA into phosphatidic acid (PA or 1,2-diacyl-sn-glycerol 3-phosphate) by esterifying an acyl-group to the sn-2 position of the glycerol backbone. PA is then transferred to the inner mitochondrial membrane to continue cardiolipin synthesis. Fourth, magnesium-dependent phosphatidate cytidylyltransferase catalyzes the conversion of PA into CDP-diacylglycerol. Fifth, CDP-diacylglycerol--glycerol-3-phosphate 3-phosphatidyltransferase synthesizes phosphatidylglycerophosphate (PGP). Sixth, phosphatidylglycerophosphatase and protein-tyrosine phosphatase dephosphorylates PGP to form phosphatidylglycerol (PG). Last, cardiolipin synthase catalyzes the synthesis of cardiolipin by transferring a phosphatidyl group from a second CDP-diacylglycerol to PG. It requires a divalent metal cation cofactor.

## Reactions among these elements
1. Dihydroxyacetone phosphate + NADH => Glycerol 3-phosphate + NAD; catalysed by Glycerol-3-phosphate dehydrogenase [NAD(+)], cytoplasmic (Gpd1)
2. Lauroyl-CoA + Glycerol 3-phosphate => Coenzyme A + LysoPA(12:0/0:0); catalysed by Glycerol-3-phosphate acyltransferase (Gpam), glycerol-3-phosphate acyltransferase
3. LysoPA(12:0/0:0) + Lauroyl-CoA => Coenzyme A + PA(12:0/12:0); catalysed by 1-Acyl-sn-glycerol-3-phosphate acyltransferase epsilon

## Proteins
Glycerol-3-phosphate dehydrogenase [NAD(+)], cytoplasmic (Gpd1, P13707); Glycerol-3-phosphate dehydrogenase [NAD(+)], cytoplasmic (Gpd1, Q5DTS5); 1-Acyl-sn-glycerol-3-phosphate acyltransferase epsilon (Agpat5, Q9D1E8); 1-acyl-sn-glycerol-3-phosphate acyltransferase epsilon (Agpat5, Q8CGN6); Phosphatidate cytidylyltransferase 2 (Cds2, Q99L43); Phosphatidate cytidylyltransferase 2 (Cds2, Q6NSU1); CDP-diacylglycerol--glycerol-3-phosphate 3-phosphatidyltransferase, mitochondrial (Pgs1, Q8BHF7); CDP-diacylglycerol--glycerol-3-phosphate 3-phosphatidyltransferase, mitochondrial (Pgs1, Q8R4R7); Phosphatidylglycerophosphatase and protein-tyrosine phosphatase 1 (Ptpmt1, Q66GT5); Phosphatidylglycerophosphatase and protein-tyrosine phosphatase 1 (Ptpmt1, Q9D622); Glycerol-3-phosphate acyltransferase

## Genes in the diagram
Gpam

## Metabolites
CDP-DG(12:0/12:0); Coenzyme A; Cytidine monophosphate; Cytidine triphosphate; Dihydroxyacetone phosphate; Glycerol 3-phosphate; Hydrogen Ion; Lauroyl-CoA; LysoPA(12:0/0:0); NAD; NADH; PA(12:0/12:0); PG(16:0/16:0); PGP(12:0/12:0); Phosphate; Pyrophosphate; Water

## References
PMID 3027100, PMID 3755721, PMID 3015943, PMID 1721057, PMID 16682971, PMID 16141072